B. fragilis H1 (complicatedZ/CGP): Glycine, serine and threonine metabolism
Organism: an organism or community that the file does not name
18 reactions and 17 genes.
The model file names no subsystems; reactions are grouped by the subsystem or pathway that their identifiers have in BiGG, VMH, KEGG or MetaCyc, so a group may be only a fragment of its pathway.

1. ATP:L-aspartate 4-phosphotransferase, EC 2.7.2.4
   ATP + L-Aspartate <=> ADP + 4-Phospho-L-aspartate  (cytosol)
   Genes: PNMNFOCC_00326 or PNMNFOCC_00296

2. L-Aspartate-4-semialdehyde:NADP+ oxidoreductase (phosphorylating), EC 1.2.1.11
   NADPH + H+ + 4-Phospho-L-aspartate => NADP + Phosphate + L-Aspartate4-semialdehyde  (cytosol)
   Genes: PNMNFOCC_00446

3. L-Homoserine:NAD+ oxidoreductase, EC 1.1.1.3
   NAD + L-Homoserine <=> NADH + H+ + L-Aspartate4-semialdehyde  (cytosol)
   Genes: PNMNFOCC_00296

4. L-Homoserine:NADP+ oxidoreductase, EC 1.1.1.3
   NADP + L-Homoserine <=> NADPH + H+ + L-Aspartate4-semialdehyde  (cytosol)
   Genes: PNMNFOCC_00296

5. O-phospho-L-homoserine phosphate-lyase (adding water;L-threonine-forming), EC 4.2.3.1, 4.2.99.2
   H2O + O-Phospho-L-homoserine => Phosphate + L-Threonine  (cytosol)
   Genes: PNMNFOCC_00294

6. L-threonine acetaldehyde-lyase (glycine-forming), EC 4.1.2.5
   L-Threonine <=> Glycine + Acetaldehyde  (cytosol)
   Genes: PNMNFOCC_02009

7. L-Allothreonine acetaldehyde-lyase, EC 4.1.2.48, 4.1.2.49, 4.1.2.5
   L-Allothreonine <=> Glycine + Acetaldehyde  (cytosol)
   Genes: PNMNFOCC_02009

8. 5,10-Methylenetetrahydrofolate:glycine hydroxymethyltransferase, EC 2.1.2.1
   H2O + Glycine + 5-10-Methylenetetrahydrofolate <=> L-Serine + Tetrahydrofolate  (cytosol)
   Genes: PNMNFOCC_02461

9. L-serine ammonia-lyase, EC 4.2.1.13, 4.3.1.17, 4.3.1.19
   L-Serine => NH3 + Pyruvate  (cytosol)
   Genes: PNMNFOCC_03415 and PNMNFOCC_03415

10. L-serine hydro-lyase [adding 1-C-(indol-3-yl)glycerol 3-phosphate; L-tryptophan and glyceraldehyde-3-phosphate-forming], EC 4.2.1.20
   L-Serine + Indoleglycerol phosphate => H2O + L-Tryptophan + Glyceraldehyde3-phosphate  (cytosol)
   Genes: PNMNFOCC_04056 and PNMNFOCC_04062

11. S-aminomethyldihydrolipoylprotein:(6S)-tetrahydrofolate aminomethyltransferase (ammonia-forming), EC 2.1.2.10
   Tetrahydrofolate + S-Aminomethyldihydrolipoylprotein => NH3 + 5-10-Methylenetetrahydrofolate + Dihydrolipolprotein  (cytosol)
   Genes: PNMNFOCC_01077

12. dihydrolipoylprotein:NAD+ oxidoreductase, EC 1.8.1.4
   NAD + Dihydrolipolprotein <=> NADH + H+ + Lipoylprotein  (cytosol)
   Genes: PNMNFOCC_00870

13. glycine:lipoylprotein oxidoreductase (decarboxylating and acceptor-aminomethylating), EC 1.4.4.2
   Glycine + H+ + Lipoylprotein => CO2 + S-Aminomethyldihydrolipoylprotein  (cytosol)
   Genes: PNMNFOCC_02650

14. Acetyl-CoA:glycine C-acetyltransferase, EC 2.3.1.29
   Acetyl-CoA + Glycine => CoA + L-2-Amino-acetoacetate  (cytosol)
   Genes: PNMNFOCC_04255

15. L-Threonine:NAD+ oxidoreductase, EC 1.1.1.103
   NAD + L-Threonine <=> NADH + H+ + L-2-Amino-acetoacetate  (cytosol)
   Genes: PNMNFOCC_04254

16. O-phospho-L-serine phosphohydrolase, EC 3.1.3.3
   H2O + phosphoserine => Phosphate + L-Serine  (cytosol)
   Genes: PNMNFOCC_02370

17. 3-Phospho-D-glycerate:NAD+ 2-oxidoreductase, EC 1.1.1.95
   NAD + 3-Phosphoglycerate <=> NADH + H+ + 3-Phosphonooxypyruvate  (cytosol)
   Genes: PNMNFOCC_02656

18. 3-Phosphoserine:2-oxoglutarate aminotransferase, EC 2.6.1.52
   2-Oxoglutarate + phosphoserine <=> L-Glutamate + 3-Phosphonooxypyruvate  (cytosol)
   Genes: PNMNFOCC_02657